Cardiolipin Biosynthesis CL(a-13:0/i-13:0/i-13:0/18:2(9Z,11Z)) (SMP0045702, PW046608)

Organism: Homo sapiens
Category: Disease

Summary
Cardiolipin (CL) is an important component of the inner mitochondrial membrane where it constitutes about 20% of the total lipid composition. It is essential for the optimal function of numerous enzymes that are involved in mitochondrial energy metabolism. (Wikipedia) Cardiolipin biosynthesis occurs mainly in the mitochondria, but there also exists an alternative synthesis route for CDP-diacylglycerol that takes place in the endoplasmic reticulum. This second route may supplement this pathway. All membrane-localized enzymes are coloured dark green in the image. First, dihydroxyacetone phosphate (or glycerone phosphate) from glycolysis is used by the cytosolic enzyme glycerol-3-phosphate dehydrogenase [NAD(+)] to synthesize sn-glycerol 3-phosphate. Second, the mitochondrial outer membrane enzyme glycerol-3-phosphate acyltransferase esterifies an acyl-group to the sn-1 position of sn-glycerol 3-phosphate to form 1-acyl-sn-glycerol 3-phosphate (lysophosphatidic acid or LPA). Third, the enzyme 1-acyl-sn-glycerol-3-phosphate acyltransferase converts LPA into phosphatidic acid (PA or 1,2-diacyl-sn-glycerol 3-phosphate) by esterifying an acyl-group to the sn-2 position of the glycerol backbone. PA is then transferred to the inner mitochondrial membrane to continue cardiolipin synthesis. Fourth, magnesium-dependent phosphatidate cytidylyltransferase catalyzes the conversion of PA into CDP-diacylglycerol. Fifth, CDP-diacylglycerol--glycerol-3-phosphate 3-phosphatidyltransferase synthesizes phosphatidylglycerophosphate (PGP). Sixth, phosphatidylglycerophosphatase and protein-tyrosine phosphatase dephosphorylates PGP to form phosphatidylglycerol (PG). Last, cardiolipin synthase catalyzes the synthesis of cardiolipin by transferring a phosphatidyl group from a second CDP-diacylglycerol to PG. It requires a divalent metal cation cofactor. Newly synthesized cardiolipins undergo remodeling, a process carried out by the enzyme tafazzin. A mutated tafazzin gene disrupts this post-synthetic remodeling and causes Barth syndrome (BTHS), an X-linked human disease (PMID: 16973164). BTHS patients seem to lack acyl specificity and consequently, many potential cardiolipin species can exist (PMID: 16226238).

Proteins
Phosphatidate cytidylyltransferase 2 (CDS2, O95674); Cardiolipin synthase (CRLS1, Q9UJA2); CDP-diacylglycerol--glycerol-3-phosphate 3-phosphatidyltransferase, mitochondrial (PGS1, Q32NB8); Glycerol-3-phosphate acyltransferase 1, mitochondrial (GPAM, Q9HCL2); Glycerol-3-phosphate dehydrogenase [NAD(+)], cytoplasmic (GPD1, P21695); Phosphatidylglycerophosphatase and protein-tyrosine phosphatase 1 (PTPMT1, Q8WUK0); 1-acyl-sn-glycerol-3-phosphate acyltransferase epsilon (AGPAT5, Q9NUQ2)

Metabolites
Anteisotridecanoyl-CoA; CDP-DG(a-13:0/i-13:0); CDP-DG(i-13:0/18:2(9Z,11Z)); CL(a-13:0/i-13:0/i-13:0/18:2(9Z,11Z)); Coenzyme A; Cytidine monophosphate; Cytidine triphosphate; Dihydroxyacetone phosphate; Glycerol 3-phosphate; Hydrogen Ion; Isotridecanoyl-CoA; LPA(a-13:0/0:0); NAD; NADH; PA(a-13:0/i-13:0); PG(a-13:0/i-13:0); PGP(a-13:0/i-13:0); Phosphate; Pyrophosphate; Water

Reactions and transport
1. NADH + Dihydroxyacetone phosphate + Hydrogen Ion => NAD + Glycerol 3-phosphate; enzyme: Glycerol-3-phosphate dehydrogenase [NAD(+)], cytoplasmic (GPD1)
2. Anteisotridecanoyl-CoA + Glycerol 3-phosphate => Coenzyme A + LPA(a-13:0/0:0); enzyme: Glycerol-3-phosphate acyltransferase 1, mitochondrial (GPAM)
3. LPA(a-13:0/0:0) + Isotridecanoyl-CoA => Coenzyme A + PA(a-13:0/i-13:0); enzyme: 1-acyl-sn-glycerol-3-phosphate acyltransferase epsilon (AGPAT5)
4. Cytidine triphosphate + PA(a-13:0/i-13:0) => CDP-DG(a-13:0/i-13:0) + Pyrophosphate; enzyme: Phosphatidate cytidylyltransferase 2 (CDS2); EC 2.7.7.41
5. CDP-DG(a-13:0/i-13:0) + Glycerol 3-phosphate => Cytidine monophosphate + PGP(a-13:0/i-13:0); enzyme: CDP-diacylglycerol--glycerol-3-phosphate 3-phosphatidyltransferase, mitochondrial (PGS1); EC 2.7.8.5
6. PGP(a-13:0/i-13:0) + Water => PG(a-13:0/i-13:0) + Phosphate; enzyme: Phosphatidylglycerophosphatase and protein-tyrosine phosphatase 1 (PTPMT1)
7. CDP-DG(i-13:0/18:2(9Z,11Z)) + PG(a-13:0/i-13:0) => Cytidine monophosphate + CL(a-13:0/i-13:0/i-13:0/18:2(9Z,11Z)); enzyme: Cardiolipin synthase (CRLS1)

Linked pathways
Glycolysis via Dihydroxyacetone phosphate

References
PMID 16678169, PMID 21173190, PMID 22409430, PMID 18238778, PMID 16460752, PMID 24549054, PMID 7772607, PMID 14702039, PMID 17974005